EMBL GEMs Stomatobaculum longum ACC2: genome-scale metabolic model of Stomatobaculum longum ACC2
Built automatically with CarveMe from the RefSeq genome (Machado et al. 2018, PMID 30192979).

The model has 1091 reactions, 837 metabolites and 419 genes. Metabolites by compartment: cytosol 623, extracellular space 116, periplasm 98.
The model file names no subsystems; reactions are grouped by the subsystem or pathway that their identifiers have in BiGG, VMH, KEGG or MetaCyc, so a group may be only a fragment of its pathway.

Subsystems (reactions, genes):
- Exchange and demand reactions: 116, 0
- Cell Envelope Biosynthesis: 96, 32
- Cofactor and Prosthetic Group Biosynthesis: 86, 56
- Glycerophospholipid metabolism: 77, 8
- Transport, Inner Membrane: 66, 18
- Transport: 64, 55
- Alternate Carbon Metabolism: 63, 34
- Nucleotide Salvage Pathway: 60, 23
- Membrane Lipid Metabolism: 47, 11
- Transport, Outer Membrane Porin: 45, 1
- Transport, extracellular: 25, 11
- Purine and Pyrimidine Biosynthesis: 21, 22
- Glycolysis / Gluconeogenesis: 21, 24
- Tyrosine, Tryptophan, and Phenylalanine Metabolism: 20, 22
- Inorganic Ion Transport and Metabolism: 20, 9
- Valine, leucine, and isoleucine metabolism: 15, 11
- Arginine and proline metabolism: 13, 7
- Methionine Metabolism: 13, 9
- Threonine and Lysine Metabolism: 12, 9
- Reactions with no subsystem: 11, 7
- Folate Metabolism: 11, 8
- Cysteine Metabolism: 8, 7
- Pentose phosphate pathway: 8, 7
- Aromatic Compound degradation: 7, 1
- Pyruvate metabolism: 7, 8
- Vitamins and Cofactor Biosynthesis: 7, 4
- Alanine and Aspartate Metabolism: 7, 7
- Amino acids and related molecules: 6, 3
- Transport, Outer Membrane: 5, 1
- Lipids: 5, 1
- Citric Acid Cycle: 5, 5
- Glycine and Serine Metabolism: 5, 7
- Histidine metabolism: 5, 5
- Anaplerotic Reactions: 5, 4
- PHAs Metabolism: 4, 1
- Butanoate metabolism: 4, 2
- Valine, leucine and isoleucine degradation: 4, 1
- Glutamate metabolism: 4, 3
- Lipopolysaccharide Biosynthesis / Recycling: 4, 0
- Central Metabolism: 4, 2
- TCA cycle: 3, 3
- Pyrimidine metabolism: 3, 2
- Fatty Acid Metabolism: 3, 0
- Energy Metabolism: 3, 1
- Glyoxylate and dicarboxylate metabolism: 3, 0
- Methylglyoxal Metabolism: 3, 4
- Amino Acid Metabolism: 3, 3
- Fatty Acid Degradation: 2, 1
- Nucleotides and nucleic acids: 2, 1
- Tryptophan metabolism: 2, 3
- Starch and sucrose metabolism: 2, 2
- Nitrogen metabolism: 2, 1
- Folate biosynthesis: 2, 0
- Riboflavin metabolism: 2, 3
- Polyprenyl Metabolism: 2, 1
- Xylan Metabolism: 2, 1
- Glucan Metabolism: 2, 1
- Nitrite metabolism: 2, 2
- Biomass and maintenance functions: 2, 3
- Respiration: 2, 2
- Benzoate degradation: 1, 1
- Nucleotide Metabolism: 1, 1
- Nucleotides: 1, 1
- IMP Biosynthesis: 1, 0
- Stickland Reaction: 1, 1
- Phenylalanine, tyrosine and tryptophan biosynthesis: 1, 2
- Alternate Carbon and Nitrogen source, Amines and Polyamines Metabolism: 1, 0
- Cellulose Metabolism: 1, 0
- Other function: 1, 1
- Wood Ljungadhl Pathway: 1, 1
- Secondary transporters: 1, 0
- Purine metabolism: 1, 0
- Phenylacetyl-CoA pathway: 1, 0
- Galactose metabolism: 1, 1
- Glycerolipid metabolism: 1, 1
- Glyoxylate Metabolism: 1, 1
- Calvin cycle/Pentose phosphate pathway: 1, 1
- Glutathione metabolism: 1, 1
- Terpenoid backbone biosynthesis: 1, 1
- Murein Recycling: 1, 1
- Laminarine Metabolism: 1, 1
- Fructose and mannose metabolism: 1, 1
- Photosynthesis: 1, 1
- NAD Metabolism: 1, 1
- Nicotinate and nicotinamide metabolism: 1, 1
- Nitrate Reduction Pathway: 1, 3
- Phenylalanine metabolism: 1, 0
- Propanoate metabolism: 1, 3
- CoA Biosynthesis: 1, 0
- Vitamin B6 metabolism: 1, 0
- Pentose and glucuronate interconversions: 1, 0
- Oxidoreduction of electron transfer metabolites: 1, 0
- Lipopolysaccharide biosynthesis: 1, 1
- Cofactor and Prosthetic Group Metabolism: 1, 3
- Thiamine metabolism: 1, 1
- Oxidative Phosphorylation: 1, 3
- UREA CYCLE: 1, 0
- Aromatic Compounds Degradation, Toluene Pathway: 1, 0

Biomass reaction Biomass reaction: 0.000215957 10-Formyltetrahydrofolate + 0.497466 L-Alanine + 0.000215957 S-Adenosyl-L-methionine + 0.286451 L-Arginine + 0.233442 L-Asparagine + 0.233442 L-Aspartate + 52.4155 ATP + 0.00504062 Calcium + 0.00504062 Chloride + 0.000557809 Coenzyme A + 9.68419e-05 Co2+ + 0.129292 CTP + 0.000686609 Cu2+ + 0.0886878 L-Cysteine + 0.0253397 DATP + 0.0261638 DCTP + 0.0261638 DGTP + 0.0253397 DTTP + 0.000215957 Flavin adenine dinucleotide oxidized + 0.00650293 Fe2+ + 0.00756142 Fe3+ + 0.254849 L-Glutamine + 0.254849 L-Glutamate + 0.59329 Glycine + 0.208303 GTP + 47.0666 H2O + 0.0917461 L-Histidine + 0.281354 L-Isoleucine + 0.189029 Potassium + 0.436303 L-Leucine + 0.332324 L-Lysine + 0.148832 L-Methionine + 0.00840103 Magnesium + 0.000215957 5,10-Methylenetetrahydrofolate + 0.000669178 Mn2+ + 9.68419e-05 Menaquinol 8 + 0.00177318 Nicotinamide adenine dinucleotide + 0.000432883 Nicotinamide adenine dinucleotide phosphate + 0.179414 L-Phenylalanine + 0.214074 L-Proline + 0.000215957 Pyridoxal 5'-phosphate + 0.000215957 Riboflavin + 0.208977 L-Serine + 0.004201 Sulfate + 0.000215957 5,6,7,8-Tetrahydrofolate + 0.000215957 Thiamine diphosphate + 0.245675 L-Threonine + 0.0550478 L-Tryptophan + 0.133541 L-Tyrosine + 0.0968419 Undecaprenyl-diphospho-N-acetylmuramoyl-(N-acetylglucosamine)-L-ala-D-glu-meso-2,6-diaminopimeloyl-D-ala-D-ala + 0.139553 UTP + 0.409798 L-Valine + 0.000330231 Zinc => 52.2462 ADP + 52.2462 H+ + 52.242 Phosphate + 0.749462 Diphosphate